AGORA2 Streptococcus pneumoniae ATCC 700669: Cell wall biosynthesis
Organism: Streptococcus pneumoniae ATCC 700669
52 reactions and 21 genes.

reaction | equation | compartment | EC | gene rule | PMID
CDP-glycerol polyglycerophosphate glycerophosphotransferase | N-Acetyl-beta-D-mannosaminyl-1,4-N-acetyl-D- glucosaminyldiphosphoundecaprenol + 45 CDPglycerol <-> 45 CMP + 45 proton + Prenol-45n teichoic acid | cytosol | - | - | -
D-alanine-polyphosphoribitol ligase | 45 D-alanine + 45 ATP + Prenol-45n teichoic acid -> 45 AMP + 45 Water + 45 Diphosphate + Prenol-45n teichoic acid-alanine substituted | cytosol | - | SPN23F_RS11335 and SPN23F_RS11340 and SPN23F_RS11345 and SPN23F_RS11350 | -
Teichoic acid D-alanine substituted export | Peptidoglycan polymer (n-1 subunits) + Prenol-45n teichoic acid-alanine substituted <-> glycerol teichoic acid (n=45), linked, D-ala substituted + Undecaprenyl phosphate | cytosol | - | - | -
UDP-N-acetylglucosamine:undecaprenylphosphate N-acetylglucosamine -1-phosphate transferase | UDP-N-acetyl-alpha-D-glucosamine(2-) + Undecaprenyl phosphate -> UMP + Undecaprenyl diphospho N-acetyl-glucosamine | cytosol | 2.7.8.33 | - | -
Minor teichoic acid synthesis (n=30) | Water + 30 UDP-N-acetyl-D-galactosamine(2-) + 30 UDPglucose <-> minor teichoic acid (acetylgalactosamine glucose phosphate, n=30) + 30 UDP + 30 UMP | cytosol | - | - | -
phospho-N-acetylmuramoyl-pentapeptide-transferase (gamma-glutamate) | UDP-N-acetylmuramoyl-L-alanyl-gamma-D-glutamyl-L-lysyl-D-alanyl-D-alanine + Undecaprenyl phosphate -> Undecaprenyl-diphospho-N-acetylmuramoyl-L-alanyl-gamma-D-glutamyl-L-lysyl-D-alanyl-D-alanine + UMP | cytosol | 2.7.8.13 | SPN23F_RS01605 | -
UDP-N-acetylglucosamine-N-acetylmuramyl-(pentapeptide)pyrophosphoryl-undecaprenol N-acetylglucosamine transferase | Undecaprenyl-diphospho-N-acetylmuramoyl-L-alanyl-gamma-D-glutamyl-L-lysyl-D-alanyl-D-alanine + UDP-N-acetyl-alpha-D-glucosamine(2-) -> proton + Undecaprenyl-diphospho-N-acetylmuramoyl-(N-acetylglucosamine)-L-alanyl-gamma-D-glutamyl-L-lysyl-D-alanyl-D-alanine + UDP | cytosol | 2.4.1.227 | SPN23F_RS03180 | -
glutamine synthetase (uaaGgla) | ATP + Ammonium + Undecaprenyl-diphospho-N-acetylmuramoyl-(N-acetylglucosamine)-L-alanyl-gamma-D-glutamyl-L-lysyl-D-alanyl-D-alanine -> ADP + proton + hydrogenphosphate + Undecaprenyl-diphospho-N-acetylmuramoyl-(N-acetylglucosamine)-L-alanyl-D-isoglutaminyl-L-lysyl-D-alanyl-D-alanine | cytosol | 6.3.1.2 | SPN23F_RS02335 | -
phospho-N-acetylmuramoyl-pentapeptide-transferase (meso-2,6-diaminopimelate) | Undecaprenyl phosphate + UDP-N-acetylmuramoyl-L-alanyl-D-glutamyl-meso-2,6-diaminopimeloyl-D-alanyl-D-alanine -> Undecaprenyl-diphospho-N-acetylmuramoyl-L-alanyl-D-glutamyl-meso-2,6-diaminopimeloyl-D-alanyl-D-alanine + UMP | cytosol | 2.7.8.13 | SPN23F_RS01605 | -
UDP-N-acetylglucosamine-N-acetylmuramyl-(pentapeptide)pyrophosphoryl-undecaprenol N-acetylglucosamine transferase | UDP-N-acetyl-alpha-D-glucosamine(2-) + Undecaprenyl-diphospho-N-acetylmuramoyl-L-alanyl-D-glutamyl-meso-2,6-diaminopimeloyl-D-alanyl-D-alanine -> proton + Undecaprenyl-diphospho-N-acetylmuramoyl-(N-acetylglucosamine)-L-ala-D-glu-meso-2,6-diaminopimeloyl-D-ala-D-ala + UDP | cytosol | 2.4.1.227 | SPN23F_RS03180 | -
glutamine synthetase (uaagmda) | ATP + Ammonium + Undecaprenyl-diphospho-N-acetylmuramoyl-(N-acetylglucosamine)-L-ala-D-glu-meso-2,6-diaminopimeloyl-D-ala-D-ala -> ADP + proton + hydrogenphosphate + Undecaprenyl-diphospho-N-acetylmuramoyl-(N-acetylglucosamine)-L-alanyl-D-glutaminyl-meso-2,6-diaminopimeloyl-D-alanyl-D-alanine | cytosol | 6.3.1.2 | SPN23F_RS02335 | -
Peptidoglycan subunit synthesis | Peptidoglycan polymer (n-1 subunits) + proton + Undecaprenyl-diphospho-N-acetylmuramoyl-(N-acetylglucosamine)-L-ala-D-glu-meso-2,6-diaminopimeloyl-D-ala-D-ala -> Peptidoglycan polymer (n subunits) + Carbon dioxide + Undecaprenyl diphosphate | cytosol | - | SPN23F_RS01755 or SPN23F_RS10935 or SPN23F_RS10425 | -
undecaprenyl-diphosphatase | Water + Undecaprenyl diphosphate -> proton + hydrogenphosphate + Undecaprenyl phosphate | cytosol | 3.6.1.27 | SPN23F_RS02190 | -
Teichoic acid glucose substituted export | Peptidoglycan polymer (n-1 subunits) + Prenol-45n teichoic acid-glucose substituted <-> glycerol teichoic acid (n=45), linked, glucose substituted + Undecaprenyl phosphate | cytosol | - | - | -
Teichoic acid unsubstituted export | Peptidoglycan polymer (n-1 subunits) + Prenol-45n teichoic acid <-> glycerol teichoic acid (n=45), linked, unsubstituted + Undecaprenyl phosphate | cytosol | - | - | -
Polyglycerol-phosphate alpha-glucosyltransferase | Prenol-45n teichoic acid + 45 UDPglucose <-> 45 proton + Prenol-45n teichoic acid-glucose substituted + 45 UDP | cytosol | - | - | -
glucosamine-1-phosphate N-acetyltransferase | Acetyl-CoA + D-Glucosamine 1-phosphate -> N-Acetyl-D-glucosamine 1-phosphate + Coenzyme A + proton | cytosol | 2.3.1.157 | 561276.4.976_5_4.peg | -
glutamine synthetase (uaaAgld) | ATP + Ammonium + Undecaprenyl-diphospho-N-acetylmuramoyl-(N-acetylglucosamine)-L-alanyl-D-glutamyl-L-lysyl-D-alanyl-D-alanine -> ADP + proton + hydrogenphosphate + Undecaprenyl-diphospho-N-acetylmuramoyl-(N-acetylglucosamine)-L-alanyl-D-glutaminyl-L-lysyl-D-alanyl-D-alanine | cytosol | 6.3.1.2 | SPN23F_RS02335 | -
Hexadecanoyl(palmitoyl)-glycerol-3-phosphate O-acyltransferase | Glycerol 3-phosphate + fa6coa,Iso-C16:0 CoA Isohexadecanoyl-CoA <-> 1-hexadecanoyl-sn-glycerol 3-phosphate + Coenzyme A | cytosol | - | SPN23F_RS00290 and SPN23F_RS03930 | -
isoheptadecanoyl-UDP-glucosyltransferase (monoglucosyl) | 1,2-Diisoheptadecanoyl-sn-glycerol + UDPglucose <-> proton + Monoglucosyl-1,2 diisoheptadecanoylglycerol + UDP | cytosol | - | - | -
isoheptadecanoyl-UDP-glucosyltransferase (diglucosyl) | Monoglucosyl-1,2 diisoheptadecanoylglycerol + UDPglucose <-> Diglucosyl-1,2 diisoheptadecanoylglycerol + proton + UDP | cytosol | - | - | -
isoheptadecanoyl-lipoteichoic acid synthesis (n=24), linked, unsubstituted | 24 CDPglycerol + Diglucosyl-1,2 diisoheptadecanoylglycerol <-> 24 CMP + 24 proton + Isoheptadecanoyllipoteichoic acid (n=24), linked, unsubstituted | cytosol | 2.7.8.12 | - | -
Isoheptadecanoyl-lipoteichoic acid synthesis n=24 linked glucose substituted | Isoheptadecanoyllipoteichoic acid (n=24), linked, unsubstituted + 24 UDPglucose <-> 24 proton + Isoheptadecanoyllipoteichoic acid (n=24), linked, glucose substituted + 24 UDP | cytosol | - | - | -
Isoheptadecanoyl-lipoteichoic acid synthesis n=24 unlinked D-alanine substituted | 24 D-alanine + 24 ATP + Isoheptadecanoyllipoteichoic acid (n=24), linked, unsubstituted -> 24 AMP + 24 Water + Isoheptadecanoyllipoteichoic acid (n=24), linked, D-alanine substituted + 24 Diphosphate | cytosol | - | SPN23F_RS11335 | -
isoheptadecanoyl-lipoteichoic acid synthesis (n=24), linked, N-acetylglucosamine substituted | Isoheptadecanoyllipoteichoic acid (n=24), linked, unsubstituted + 24 UDP-N-acetyl-alpha-D-glucosamine(2-) <-> 24 proton + Isoheptadecanoyllipoteichoic acid (n=24), linked, N-acetyl-D-glucosamine + 24 UDP | cytosol | 2.7.8.- | - | -
phosphoglucosamine mutase | D-Glucosamine 1-phosphate <-> D-Glucosamine 6-phosphate | cytosol | 5.4.2.10 | 561276.4.1609_3.peg | -
Stearoyl-glycerol-3-phosphate O-acyltransferase | Glycerol 3-phosphate + Stearoyl-CoA (n-C18:0CoA) -> 1-octadecanoyl-sn-glycerol 3-phosphate + Coenzyme A | cytosol | - | SPN23F_RS00290 and SPN23F_RS03930 | -
Stearoyl-UDP-glucosyltransferase monoglucosyl | 1,2-Diacyl-sn-glycerol (dioctadecanoyl, n-C18:0) + UDPglucose -> proton + Monoglucosyl-1,2 distearoylglycerol + UDP | cytosol | - | - | -
Stearoyl-UDP-glucosyltransferase diglucosyl | Monoglucosyl-1,2 distearoylglycerol + UDPglucose -> Diglucosyl-1,2 distearoylglycerol + proton + UDP | cytosol | - | - | -
stearoyl-lipoteichoic acid synthesis (n=24), linked, unsubstituted | 24 CDPglycerol + Diglucosyl-1,2 distearoylglycerol <-> 24 CMP + 24 proton + Stearoyllipoteichoic acid (n=24), linked, unsubstituted | cytosol | 2.7.8.12 | - | -
Stearoyl-lipoteichoic acsd synthesis n=24 linked glucose substituted | Stearoyllipoteichoic acid (n=24), linked, unsubstituted + 24 UDPglucose <-> 24 proton + Stearoyllipoteichoic acid (n=24), linked, glucose substituted + 24 UDP | cytosol | - | - | -
Stearoyl-lipoteichoic acid synthesis n=24 unlinked D-alanine substituted | 24 D-alanine + 24 ATP + Stearoyllipoteichoic acid (n=24), linked, unsubstituted -> 24 AMP + 24 Water + 24 Diphosphate + Stearoyllipoteichoic acid (n=24), linked, D-alanine substituted | cytosol | - | SPN23F_RS11335 | -
stearoyl-lipoteichoic acid synthesis (n=24), linked, N-acetylglucosamine substituted | Stearoyllipoteichoic acid (n=24), linked, unsubstituted + 24 UDP-N-acetyl-alpha-D-glucosamine(2-) <-> 24 proton + Stearoyllipoteichoic acid (n=24), linked, N-acetyl-D-glucosamine + 24 UDP | cytosol | 2.7.8.- | - | -
Tetradecanoyl-CoA(myristoyl)-glycerol-3-phosphate O-acyltransferase | Glycerol 3-phosphate + Tetradecanoyl-CoA (n-C14:0CoA) <-> 1-tetradecanoyl-sn-glycerol 3-phosphate + Coenzyme A | cytosol | - | SPN23F_RS03930 and SPN23F_RS00290 | -
DTDP-4-Dehydrorhamnose 3, 5-Epimerase | dTDP-4-dehydro-6-deoxy-alpha-D-glucose(2-) -> dTDP-4-dehydro-6-deoxy-L-mannose(2-) | cytosol | 5.1.3.13 | SPN23F_RS01720 | -
anteisoheptadecanoyl-lipoteichoic acid synthesis (n=24), linked, unsubstituted | 24 CDPglycerol + Diglucosyl-1,2 dianteisoheptadecanoylglycerol <-> Anteisoheptadecanoyllipoteichoic acid (n=24), linked, unsubstituted + 24 CMP + 24 proton | cytosol | 2.7.8.12 | - | -
Anteisoheptadecanoyl-lipoteichoic acid synthesis n=24 linked glucose substituted | Anteisoheptadecanoyllipoteichoic acid (n=24), linked, unsubstituted + 24 UDPglucose <-> Anteisoheptadecanoyllipoteichoic acid (n=24), linked, glucose substituted + 24 proton + 24 UDP | cytosol | - | - | -
Anteisoheptadecanoyl-lipoteichoic acid synthesis n=24 unlinked D-alanine substituted | Anteisoheptadecanoyllipoteichoic acid (n=24), linked, unsubstituted + 24 D-alanine + 24 ATP -> Anteisoheptadecanoyllipoteichoic acid (n=24), linked, D-alanine substituted + 24 AMP + 24 Water + 24 Diphosphate | cytosol | - | SPN23F_RS11335 | -
anteisoheptadecanoyl-lipoteichoic acid synthesis (n=24), linked, N-acetylglucosamine substituted | Anteisoheptadecanoyllipoteichoic acid (n=24), linked, unsubstituted + 24 UDP-N-acetyl-alpha-D-glucosamine(2-) <-> Anteisoheptadecanoyllipoteichoic acid (n=24), linked, N-acetyl-D-glucosamine + 24 proton + 24 UDP | cytosol | 2.7.8.- | - | -
Myristoyl-lipoteichoic acid synthesis n=24 unlinked D-alanine substituted | 24 D-alanine + 24 ATP + Myristoyllipoteichoic acid (n=24), linked, unsubstituted -> 24 AMP + 24 Water + Myristoyllipoteichoic acid (n=24), linked, D-alanine substituted + 24 Diphosphate | cytosol | - | SPN23F_RS11335 | -
Palmitoyl-lipoteichoic acid synthesis n=24 unlinked D-alanine substituted | 24 D-alanine + 24 ATP + Palmitoyllipoteichoic acid (n=24), linked, unsubstituted -> 24 AMP + 24 Water + Palmitoyllipoteichoic acid (n=24), linked, D-alanine substituted + 24 Diphosphate | cytosol | - | SPN23F_RS11335 | -
Anteisopentadecanoyl-lipoteichoic acid synthesis n=24 unlinked D-alanine substituted | Anteisopentadecanoyllipoteichoic acid (n=24), linked, unsubstituted + 24 D-alanine + 24 ATP -> Anteisopentadecanoyllipoteichoic acid (n=24), linked, D-alanine substituted + 24 AMP + 24 Water + 24 Diphosphate | cytosol | - | SPN23F_RS11335 | -
Isotetradecanoyl-lipoteichoic acid synthesis n=24 unlinked D-alanine substituted | 24 D-alanine + 24 ATP + Isotetradecanoyllipoteichoic acid (n=24), linked, unsubstituted -> 24 AMP + 24 Water + Isotetradecanoyllipoteichoic acid (n=24), linked, D-alanine substituted + 24 Diphosphate | cytosol | - | SPN23F_RS11335 | -
Isopentadecanoyl-lipoteichoic acid synthesis n=24 unlinked D-alanine substituted | 24 D-alanine + 24 ATP + Isopentadecanoyllipoteichoic acid (n=24), linked, unsubstituted -> 24 AMP + 24 Water + Isopentadecanoyllipoteichoic acid (n=24), linked, D-alanine substituted + 24 Diphosphate | cytosol | - | SPN23F_RS11335 | -
Isohexadecanoyl-lipoteichoic acid synthesis n=24 unlinked D-alanine substituted | 24 D-alanine + 24 ATP + Isohexadecanoyllipoteichoic acid (n=24), linked, unsubstituted -> 24 AMP + 24 Water + Isohexadecanoyllipoteichoic acid (n=24), linked, D-alanine substituted + 24 Diphosphate | cytosol | - | SPN23F_RS11335 | -
UDP-N-acetylenolpyruvoylglucosamine reductase | proton + Nicotinamide adenine dinucleotide phosphate - reduced + UDP-N-acetyl-3-O-(1-carboxyvinyl)-D-glucosamine -> Nicotinamide adenine dinucleotide phosphate + UDP-N-acetylmuramate | cytosol | 1.1.1.158 | SPN23F_RS06850 | -
UDP-N-acetylmuramoyl-L-alanine synthetase | L-alanine + ATP + UDP-N-acetylmuramate -> ADP + proton + hydrogenphosphate + UDP-N-acetylmuramoyl-L-alanine | cytosol | 6.3.2.8 | SPN23F_RS07500 | -
UDP-N-acetylmuramoyl-L-alanyl-D-glutamate synthetase | ATP + D-Glutamate + UDP-N-acetylmuramoyl-L-alanine -> ADP + proton + hydrogenphosphate + UDP-N-acetylmuramoyl-L-alanyl-D-glutamate | cytosol | 6.3.2.9 | SPN23F_RS03175 | -
UDP-N-acetylmuramoyl-L-alanyl-D-glutamyl-meso-2,6-diaminopimelate synthetase | meso-2,6-Diaminoheptanedioate + ATP + UDP-N-acetylmuramoyl-L-alanyl-D-glutamate -> ADP + proton + hydrogenphosphate + UDP-N-acetylmuramoyl-L-alanyl-D-gamma-glutamyl-meso-2,6-diaminopimelate | cytosol | 6.3.2.13 | - | -
UDP-N-acetylmuramoyl-L-alanyl-D-glutamyl-meso-2,6-diaminopimeloyl-D-alanyl-D-alanine synthetase | D-Alanyl-D-alanine + ATP + UDP-N-acetylmuramoyl-L-alanyl-D-gamma-glutamyl-meso-2,6-diaminopimelate -> ADP + proton + hydrogenphosphate + UDP-N-acetylmuramoyl-L-alanyl-D-glutamyl-meso-2,6-diaminopimeloyl-D-alanyl-D-alanine | cytosol | 6.3.2.15 | - | -
Undecaprenyl diphosphate synthase | Farnesyl diphosphate + 8 Isopentenyl diphosphate -> 8 Diphosphate + Undecaprenyl diphosphate | cytosol | 2.5.1.31 | SPN23F_RS01310 | -
URFGTT | 2-Octaprenyl-6-methoxy-1,4-benzoquinone + S-Adenosyl-L-methionine -> 2-Octaprenyl-3-methyl-6-methoxy-1,4-benzoquinone + S-Adenosyl-L-homocysteine + proton | cytosol | 2.1.1.- | 561276.4.1676_13.peg | -

Genes: SPN23F_RS11335, SPN23F_RS11340, SPN23F_RS11345, SPN23F_RS11350, 561276.4.976_5_4.peg, SPN23F_RS02335, SPN23F_RS00290, SPN23F_RS03930, SPN23F_RS01605, SPN23F_RS01755, SPN23F_RS10935, SPN23F_RS10425, 561276.4.1609_3.peg, SPN23F_RS01720, SPN23F_RS03180, SPN23F_RS03175, SPN23F_RS07500, SPN23F_RS06850, SPN23F_RS02190, SPN23F_RS01310, 561276.4.1676_13.peg